Bisphenol degradation in Tropheryma whipplei (strain TW08/27)
Subsystem of Path2Models BMID000000140537, a genome-scale metabolic model of Tropheryma whipplei (strain TW08/27). It holds 1 reaction and 1 gene.
The model assigns no subsystems; reactions are grouped by the KEGG pathway of their KEGG reaction, so a group may be only a fragment of its pathway. Arrows are two-way because the pipeline did not curate directions.

reaction | equation | compartment | EC | gene rule | PMID
R06891 | H(+) + NADH(2-) + 4'-hydroxyacetophenone <=> 4-(1-hydroxyethyl)phenol + NAD(+) | intracellular | 1.1.1.- | TW_RS00090 [TW016] | -